KBase model GCF_000785495.1: Glycerolipid metabolism
Organism: Pimelobacter simplex
3 reactions and 34 genes.
The model file names no subsystems; reactions are grouped by the subsystem or pathway that their identifiers have in BiGG, VMH, KEGG or MetaCyc, so a group may be only a fragment of its pathway.

1. ATP:glycerol 3-phosphotransferase (rxn00615_c0), EC 2.7.1.30
   ATP + Glycerol ⇌ ADP + H+ + Glycerol-3-phosphate  (cytosol)
   Genes: glpK

2. Glycerol:NAD+ oxidoreductase (rxn00763_c0), EC 1.1.1.-, 1.1.1.1, 1.1.1.21
   NAD + Glycerol ⇌ NADH + H+ + D-Glyceraldehyde  (cytosol)
   Genes: KR76_RS03935 and KR76_RS22225 and KR76_RS10285 and KR76_RS04630 and KR76_RS02215 and KR76_RS25270 and KR76_RS10885 and KR76_RS26745 and KR76_RS22690 and KR76_RS24400 and KR76_RS25505 and KR76_RS22360 and KR76_RS02150 and KR76_RS24830 and KR76_RS22250 and KR76_RS02390 and KR76_RS22270

3. D-Glyceraldehyde:NAD+ oxidoreductase (rxn01286_c0), EC 1.2.1.3
   H2O + NAD + D-Glyceraldehyde → NADH + 2 H+ + Glycerate  (cytosol)
   Genes: KR76_RS24860 and KR76_RS16015 and KR76_RS22365 and KR76_RS06790 and KR76_RS20520 and KR76_RS07460 and KR76_RS25715 and KR76_RS06795 and KR76_RS17645 and KR76_RS09450 and KR76_RS04960 and KR76_RS24385 and exaC and KR76_RS21600 and KR76_RS20525 and KR76_RS01260